One subsystem of F_prausnitzii_A2165 (cumbof/muODE), a genome-scale metabolic model of an organism or community that the file does not name: 8 reactions and 6 genes.

- H2O + 2 ATP + L-Glutamine + H2CO3 -> Phosphate + 2 H+ + 2 ADP + L-Glutamate + Carbamoylphosphate in the cytosol. hydrogen-carbonate:L-glutamine amido-ligase (ADP-forming, carbamate-phosphorylating) (EC 6.3.5.5), encoded by CP022479_1_1174 and CP022479_1_1175.
- Carbamoylphosphate + L-Aspartate <-> Phosphate + H+ + N-Carbamoyl-L-aspartate in the cytosol. Carbamoyl-phosphate:L-aspartate carbamoyltransferase (EC 2.1.3.2), encoded by CP022479_1_146.
- H2O + S-Dihydroorotate <-> H+ + N-Carbamoyl-L-aspartate in the cytosol. (S)-Dihydroorotate amidohydrolase (EC 3.5.2.3), encoded by CP022479_1_1180.
- 2 ATP + NH3 + H2CO3 -> Phosphate + 2 H+ + 2 ADP + Carbamoylphosphate in the cytosol. rxn07456 (EC 6.3.5.5), encoded by CP022479_1_1174 and CP022479_1_1175.
- S-Dihydroorotate + Ubiquinone-8 -> Orotate + Ubiquinol-8 in the cytosol. (S)-dihydroorotate:quinone oxidoreductase (EC 1.3.98.1), no gene assigned.
- PRPP + Orotate -> PPi + H+ + Orotidylic acid in the cytosol. Orotidine-5'-phosphate:diphosphate phospho-alpha-D-ribosyl-transferase (EC 2.4.2.10), encoded by CP022479_1_1176.
- H+ + Orotidylic acid -> CO2 + UMP in the cytosol. orotidine-5'-phosphate carboxy-lyase (UMP-forming) (EC 4.1.1.23), encoded by CP022479_1_1179.
- PRPP + 5-FU -> PPi + 5-Fluorouridine monophosphate in the cytosol. 5-fluorouridine monophosphate:diphosphate phospho-alpha-D-ribosyl-transferase (EC 2.4.2.10), encoded by CP022479_1_1176.

Subsystem: UMP biosynthesis I